One subsystem of bin32.mdl (vicru93/Community-scale-metabolic-modelling-in-AD), a genome-scale metabolic model of an organism or community that the file does not name: 3 reactions and 1 gene.
The model file names no subsystems; reactions are grouped by the subsystem or pathway that their identifiers have in BiGG, VMH, KEGG or MetaCyc, so a group may be only a fragment of its pathway.

reaction | equation | compartment | EC | gene rule | PMID
adenosine 3',5'-bisphosphate,sulfite:oxidized-thioredoxin oxidoreductase (3'-phosphoadenosine-5'-phosphosulfate -forming) | 3-phosphoadenylylsulfate + trdrd -> Adenosine 3-5-bisphosphate + H+ + Sulfite + trdox | cytosol | 1.8.4.8 | bin32_SPAdes_re-assembly_contigs.fa_assembly.RAST.CDS.576 | -
Sulfite:ferricytochrome-c oxidoreductase | H2O + Sulfite + 2 Cytochrome c3+ -> Sulfate + 3 H+ + 2 Cytochrome c2+ | cytosol | 1.8.2.1 | - | -
L-homocysteine hydrogen-sulfide-lyase (deaminating; 2-oxobutanoate-forming) | H2O + Homocysteine -> H2S + NH3 + H+ + 2-Oxobutyrate | cytosol | 4.4.1.2 | - | -

Subsystem: Sulfur metabolism